A KEGG organism pathway
Organism: Helicobacter pylori Puno120 (Prokaryotes > Bacteria > Campylobacterota > Helicobacter)
Projected from a reference pathway through KEGG orthologs, so not all of it need apply to this organism.

Reaction sequence 1 (genes listed for only part of it):
Step 1: D-Glyceraldehyde 3-phosphate + Pyruvate <=> 1-Deoxy-D-xylulose 5-phosphate. Pyruvate + D-Glyceraldehyde 3-phosphate <=> 1-Deoxy-D-xylulose 5-phosphate + CO2 (R05636, EC 2.2.1.7). Catalysed by 1-deoxy-D-xylulose-5-phosphate synthase: HPPN120_01790.
Step 2: 1-Deoxy-D-xylulose 5-phosphate => 2-C-Methyl-D-erythritol 4-phosphate. 2-C-Methyl-D-erythritol 4-phosphate + NADP+ <=> 1-Deoxy-D-xylulose 5-phosphate + NADPH + H+ (R05688, EC 1.1.1.267). Catalysed by 1-deoxy-D-xylulose-5-phosphate reductoisomerase: HPPN120_01100.
Step 3: 2-C-Methyl-D-erythritol 4-phosphate => 4-(Cytidine 5'-diphospho)-2-C-methyl-D-erythritol. 2-C-Methyl-D-erythritol 4-phosphate + CTP <=> 4-(Cytidine 5'-diphospho)-2-C-methyl-D-erythritol + Diphosphate (R05633, EC 2.7.7.60). Catalysed by 2-C-methyl-D-erythritol 4-phosphate cytidylyltransferase / 2-C-methyl-D-erythritol 2,4-cyclodiphosphate synthase: ispDF (HPPN120_02170).
Step 4: 4-(Cytidine 5'-diphospho)-2-C-methyl-D-erythritol => 2-Phospho-4-(cytidine 5'-diphospho)-2-C-methyl-D-erythritol. 4-(Cytidine 5'-diphospho)-2-C-methyl-D-erythritol + ATP <=> 2-Phospho-4-(cytidine 5'-diphospho)-2-C-methyl-D-erythritol + ADP (R05634, EC 2.7.1.148). Catalysed by 4-diphosphocytidyl-2-C-methyl-D-erythritol kinase: HPPN120_07045.
Step 5: 2-Phospho-4-(cytidine 5'-diphospho)-2-C-methyl-D-erythritol => 2-C-Methyl-D-erythritol 2,4-cyclodiphosphate. 2-Phospho-4-(cytidine 5'-diphospho)-2-C-methyl-D-erythritol <=> 2-C-Methyl-D-erythritol 2,4-cyclodiphosphate + CMP (R05637, EC 4.6.1.12). Catalysed by 2-C-methyl-D-erythritol 4-phosphate cytidylyltransferase / 2-C-methyl-D-erythritol 2,4-cyclodiphosphate synthase: ispDF.
Step 6: 2-C-Methyl-D-erythritol 2,4-cyclodiphosphate => 1-Hydroxy-2-methyl-2-butenyl 4-diphosphate. 2-C-Methyl-D-erythritol 2,4-cyclodiphosphate + 2 Reduced ferredoxin <=> 1-Hydroxy-2-methyl-2-butenyl 4-diphosphate + H2O + 2 Oxidized ferredoxin (R08689, EC 1.17.7.1). Catalysed by (E)-4-hydroxy-3-methylbut-2-enyl-diphosphate synthase: ispG (HPPN120_03095). Alternatively: 1-Hydroxy-2-methyl-2-butenyl 4-diphosphate + H2O + Oxidized flavodoxin <=> 2-C-Methyl-D-erythritol 2,4-cyclodiphosphate + Reduced flavodoxin (R10859, EC 1.17.7.3). Catalysed by (E)-4-hydroxy-3-methylbut-2-enyl-diphosphate synthase: ispG.
Step 7: 1-Hydroxy-2-methyl-2-butenyl 4-diphosphate => Isopentenyl diphosphate. 1-Hydroxy-2-methyl-2-butenyl 4-diphosphate + 2 Reduced ferredoxin + 2 H+ <=> Isopentenyl diphosphate + 2 Oxidized ferredoxin + H2O (R05884, EC 1.17.7.4). Catalysed by 4-hydroxy-3-methylbut-2-en-1-yl diphosphate reductase: ispH (HPPN120_05090).
Step 8: Isopentenyl diphosphate <=> Dimethylallyl diphosphate. Reaction R01123. No gene is listed for this step.

Reaction sequence 2 (genes listed for only part of it):
Step 1: Dimethylallyl diphosphate + Isopentenyl diphosphate => Geranyl diphosphate. Dimethylallyl diphosphate + Isopentenyl diphosphate <=> Diphosphate + Geranyl diphosphate (R01658, EC 2.5.1.1). Catalysed by farnesyl diphosphate synthase: HPPN120_04575.
Step 2: Geranyl diphosphate + Isopentenyl diphosphate => trans,trans-Farnesyl diphosphate. Geranyl diphosphate + Isopentenyl diphosphate <=> Diphosphate + trans,trans-Farnesyl diphosphate (R02003, EC 2.5.1.10). Catalysed by farnesyl diphosphate synthase: HPPN120_04575.
Step 3: trans,trans-Farnesyl diphosphate + Isopentenyl diphosphate => Geranylgeranyl diphosphate. Reaction R02061. No gene is listed for this step.

Further reactions:
- Acetyl-CoA <=> Acetoacetyl-CoA. 2 Acetyl-CoA <=> CoA + Acetoacetyl-CoA (R00238, EC 2.3.1.9). Catalysed by acetyl-CoA C-acetyltransferase: HPPN120_03270.
- trans-Anhydromevalonate 5-phosphate => Isopentenyl phosphate. trans-Anhydromevalonate 5-phosphate <=> Isopentenyl phosphate + CO2 (R12895, EC 4.1.1.126). Catalysed by flavin prenyltransferase: HPPN120_07225.
- 1-Hydroxy-2-methyl-2-butenyl 4-diphosphate => Dimethylallyl diphosphate. Dimethylallyl diphosphate + 2 Oxidized ferredoxin + H2O <=> 1-Hydroxy-2-methyl-2-butenyl 4-diphosphate + 2 Reduced ferredoxin + 2 H+ (R08210, EC 1.17.7.4). Catalysed by 4-hydroxy-3-methylbut-2-en-1-yl diphosphate reductase: ispH.
- trans,trans-Farnesyl diphosphate => di-trans,poly-cis-Undecaprenyl diphosphate. trans,trans-Farnesyl diphosphate + 8 Isopentenyl diphosphate <=> di-trans,poly-cis-Undecaprenyl diphosphate + 8 Diphosphate (R06447, EC 2.5.1.31). Catalysed by undecaprenyl diphosphate synthase: HPPN120_05970.
- trans,trans-Farnesyl diphosphate => all-trans-Octaprenyl diphosphate. trans,trans-Farnesyl diphosphate + 5 Isopentenyl diphosphate <=> all-trans-Octaprenyl diphosphate + 5 Diphosphate (R09248, EC 2.5.1.90). Catalysed by octaprenyl-diphosphate synthase: HPPN120_01225.

Name of this pathway: Terpenoid backbone biosynthesis - Helicobacter pylori Puno120
KEGG pathway hep00900
Class: Metabolism > Metabolism of terpenoids and polyketides

Terpenoids, also known as isoprenoids, are a large class of natural products consisting of isoprene (C5) units. There are two biosynthetic pathways, the mevalonate pathway and the non-mevalonate pathway or the MEP/DOXP pathway, for the terpenoid building blocks: isopentenyl diphosphate (IPP) and dimethylallyl diphosphate (DMAPP). The action of prenyltransferases then generates higher-order building blocks: geranyl diphosphate (GPP), farsenyl diphosphate (FPP), and geranylgeranyl diphosphate (GGPP), which are the precursors of monoterpenoids (C10), sesquiterpenoids (C15), and diterpenoids (C20), respectively. Condensation of these building blocks gives rise to the precursors of sterols (C30) and carotenoids (C40). The MEP/DOXP pathway is absent in higher animals and fungi, but in green plants the MEP/DOXP and mevalonate pathways co-exist in separate cellular compartments. The MEP/DOXP pathway, operating in the plastids, is responsible for the formation of essential oil monoterpenes and linalyl acetate, some sesquiterpenes, diterpenes, and carotenoids and phytol. The mevalonate pathway, operating in the cytosol, gives rise to triterpenes, sterols, and most sesquiterpenes.
